lipoate salvage I in an organism or community that the file does not name
Subsystem of filtered-Reactions.tbl (DriesClose/Validation-PaRMMoSaHN), a genome-scale metabolic model of an organism or community that the file does not name. It holds 3 reactions and 1 gene.

- ATP + Lipoate → PPi + Lipoyl-AMP in the cytosol. ATP:lipoate adenylyltransferase (EC 6.3.1.20, 2.7.7.63), encoded by EABAIN_00245.
- Lipoyl-AMP + Apoprotein → 2 H+ + AMP + Protein N6-(lipoyl)lysine in the cytosol. rxn07585 (EC 6.3.1.20, 2.7.7.63), encoded by EABAIN_00245.
- ATP + (R)-Lipoic acid → PPi + Lipoyl-AMP in the cytosol. ATP:lipoate adenylyltransferase (EC 6.3.1.20, 2.7.7.63), encoded by EABAIN_00245.